GCF_964240515.1 (pascalaldo/bigg_models_data): Lipids
Organism: an organism or community that the file does not name
4 reactions and 4 genes.
The model file names no subsystems; reactions are grouped by the subsystem or pathway that their identifiers have in BiGG, VMH, KEGG or MetaCyc, so a group may be only a fragment of its pathway.

reaction | equation | compartment | EC | gene rule | PMID
Acetyl CoA C acyltransferase  decanoyl CoA | Acetyl-CoA + Decanoyl CoA <-> 3-Oxododecanoyl-CoA + Coenzyme A | cytosol | 2.3.1.16 | - | -
Acyl CoA dehydrogenase  decanoyl CoA | Decanoyl CoA + Nicotinamide adenine dinucleotide <-> Trans-Dec-2-enoyl-CoA + H+ + Nicotinamide adenine dinucleotide - reduced | cytosol | 1.3.99.3 | CLOINNGCF_964240515_17075 | -
Acyl-CoA dehydrogenase (hexadecanoyl-CoA) | Nicotinamide adenine dinucleotide + Palmitoyl-CoA (n-C16:0CoA) <-> H+ + Trans-Hexadec-2-enoyl-CoA + Nicotinamide adenine dinucleotide - reduced | cytosol | - | CLOINNGCF_964240515_17075 | -
B-ketoacyl synthetase (n-C14:0) | Acetyl-CoA + 17 H+ + 6 Malonyl CoA + 12 Nicotinamide adenine dinucleotide phosphate - reduced -> 6 CO2 + 7 Coenzyme A + 5 H2O + 12 Nicotinamide adenine dinucleotide phosphate + Tetradecanoate (n-C14:0) | cytosol | 2.3.1.41 | CLOINNGCF_964240515_15325 and CLOINNGCF_964240515_15330 and CLOINNGCF_964240515_15335 | -